One subsystem of 1318743.3 (emmamglass/ProbioticsAndWomensHealth), a genome-scale metabolic model of Bartonella ancashensis: 25 reactions and 19 genes.
The model file names no subsystems; reactions are grouped by the subsystem or pathway that their identifiers have in BiGG, VMH, KEGG or MetaCyc, so a group may be only a fragment of its pathway.
The model names genes by KEGG entries, such as banc:PU02_0780. These are probably homologs, not this organism's own genes.

1. L-erythro-4-Hydroxyglutamate:2-oxoglutarate aminotransferase, EC 2.6.1.1, 2.6.1.23
   (2S,4R)-2-amino-4-hydroxypentanedioate + 2-Oxoglutarate <=> (2R)-2-hydroxy-4-oxopentanedioate + L-Glutamate  (cytosol)
   Genes: banc:PU02_0780

2. ATP-L-glutamate 5-phosphotransferase, EC 2.7.2.11
   ATP + L-Glutamate <=> ADP + L-Glutamyl 5-phosphate  (cytosol)
   Genes: banc:PU02_1333

3. Glutamate-5-Semialdehyde Dehydrogenase, Glyoxysome, EC 1.2.1.41
   L-Glutamyl 5-phosphate + NADPH + H+ => L-Glutamate5-semialdehyde + NADP + Phosphate  (cytosol)
   Genes: banc:PU02_1332

4. 2-N-acetyl-L-ornithine:2-oxoglutarate 5-aminotransferase, EC 2.6.1.11
   N-Acetylornithine + 2-Oxoglutarate <=> L-Glutamate + 2-Acetamido-5-oxopentanoate  (cytosol)
   Genes: banc:PU02_0548

5. 2-N-acetyl-L-ornithine:L-glutamate N-acetyltransferase, EC 2.3.1.35
   L-Glutamate + N-Acetylornithine <=> Ornithine + N-Acetyl-L-glutamate  (cytosol)
   Genes: banc:PU02_1288

6. Ornithine Decarboxylase, EC 4.1.1.17
   Ornithine + H+ => CO2 + Putrescine  (cytosol)
   Genes: banc:PU02_0103

7. Putrescine:oxygen oxidoreductase (deaminating), EC 1.4.3.10, 1.4.3.22
   H2O + O2 + Putrescine => NH3 + H2O2 + 4-Aminobutanal  (cytosol)
   Genes: tpr:Tpau_0682

8. 4-Aminobutyraldehyde:NAD+ oxidoreductase, EC 1.2.1.3
   4-Aminobutanal + H2O + NADP <=> GABA + NADPH + 2 H+  (cytosol)
   Genes: banc:PU02_0022

9. 1-pyrroline dehydrogenase, EC 1.2.1.-, 1.2.1.19, 1.2.1.3
   H2O + NAD + 4-Aminobutanal <=> NADH + 2 H+ + GABA  (cytosol)
   Genes: banc:PU02_0022

10. Carboxyspermidine:Nadp+ Oxidoreductase, EC 1.5.1.-, 1.5.1.43
   NADPH + H+ + Putrescine + L-Aspartate4-semialdehyde <=> (2S)-2-amino-5-[(3-aminopropyl)amino]pentanoate + H2O + NADP  (cytosol)
   Genes: psy:PCNPT3_08250

11. carboxyspermidine carboxy-lyase (spermidine-forming), EC 4.1.1.-, 4.1.1.96
   (2S)-2-amino-5-[(3-aminopropyl)amino]pentanoate + H+ => Spermidine + CO2  (cytosol)
   Genes: banc:PU02_0428

12. L-Ornithine Ammonia-Lyase (Cyclizing; L-Proline-Forming), EC 4.3.1.12
   Ornithine => L-Proline + NH3  (cytosol)
   Genes: car:cauri_1343

13. 1-pyrroline-5-carboxylate reductase, EC 1.5.1.2
   NADP + L-Proline <=> 1-Pyrroline-5-carboxylate + NADPH + 2 H+  (cytosol)
   Genes: aka:TKWG_11425 or banc:PU02_0723

14. 1-pyrroline-5-carboxylate reductase, EC 1.5.1.2
   NAD + L-Proline <=> NADH + 2 H+ + 1-Pyrroline-5-carboxylate  (cytosol)
   Genes: aka:TKWG_11425 or banc:PU02_0723

15. Carbamoyl-phosphate:L-ornithine carbamoyltransferase, EC 2.1.3.3
   Ornithine + Carbamoylphosphate => Citrulline + Phosphate + H+  (cytosol)
   Genes: banc:PU02_0547

16. ACETYLGLUTKIN-RXN, EC 2.7.2.8
   N-Acetyl-L-glutamate + ATP <=> ADP + n-acetylglutamyl-phosphate  (cytosol)
   Genes: banc:PU02_0509

17. N-Acetyl-G-Glutamyl-Phosphate Reductase, Irreversible, Mitochondrial, EC 1.2.1.38
   n-acetylglutamyl-phosphate + NADPH + H+ <=> 2-Acetamido-5-oxopentanoate + NADP + Phosphate  (cytosol)
   Genes: banc:PU02_1043

18. Amino-Acid N-Acetyltransferase, EC 2.3.1.1
   Acetyl-CoA + L-Glutamate => CoA + H+ + N-Acetyl-L-glutamate  (cytosol)
   Genes: banc:PU02_1288

19. N4-Acetylaminobutanal:NAD+ oxidoreductase, EC 1.2.1.3
   N4-Acetylaminobutanal + H2O + NAD <=> 4-Acetamidobutanoate + NADH + 2 H+  (cytosol)
   Genes: banc:PU02_0022

20. HPROa, EC 1.5.1.2
   trans-4-Hydroxy-L-proline + NAD <=> 3-Hydroxy-L-1-pyrroline-5-carboxylate + NADH + 2 H+  (cytosol)
   Genes: aka:TKWG_11425 or banc:PU02_0723

21. L-hydroxyproline dehydrogenase (NADP), EC 1.5.1.2
   NADP + trans-4-Hydroxy-L-proline <=> NADPH + 2 H+ + 3-Hydroxy-L-1-pyrroline-5-carboxylate  (cytosol)
   Genes: aka:TKWG_11425 or banc:PU02_0723

22. 4-Guanidinobutanamide amidohydrolase, EC 3.5.1.4
   4-Guanidinobutanamide + H2O => 4-Guanidinobutanoate + NH3  (cytosol)
   Genes: vei:Veis_0353 or lagg:B0E33_10030

23. rxn05124, EC 1.4.3.-, 1.4.3.M3
   gamma-L-Glutamylputrescine + H2O + O2 => gamma-glutamyl-gamma-butyraldehyde + NH3 + H2O2  (cytosol)
   Genes: banc:PU02_0016

24. Carboxynorspermidine:Nadp+ Oxidoreductase, EC 1.5.1.-, 1.5.1.43
   1,3-Propanediamine + NADPH + H+ + L-Aspartate4-semialdehyde <=> (2S)-2-amino-4-[(3-aminopropyl)amino]butanoate + H2O + NADP  (cytosol)
   Genes: psy:PCNPT3_08250

25. carboxynorspermidine carboxy-lyase (norspermidine-forming), EC 4.1.1.-, 4.1.1.96
   (2S)-2-amino-4-[(3-aminopropyl)amino]butanoate + H+ => Bis(3-aminopropyl)amine + CO2  (cytosol)
   Genes: banc:PU02_0428

Genes: banc:PU02_0103, banc:PU02_0428, banc:PU02_0780, car:cauri_1343, banc:PU02_0022, banc:PU02_1043, banc:PU02_0509, banc:PU02_1332, aka:TKWG_11425, banc:PU02_0723, banc:PU02_0547, vei:Veis_0353, lagg:B0E33_10030, banc:PU02_1333, banc:PU02_0548, banc:PU02_0016, banc:PU02_1288, tpr:Tpau_0682, psy:PCNPT3_08250

Subsystem: Arginine and proline metabolism